A KEGG organism pathway
Organism: Francisella philomiragia O#319-036 (Prokaryotes > Bacteria > other Gammaproteobacteria > Francisella) (part 2 of 5)
Projected from a reference pathway through KEGG orthologs, so not all of it need apply to this organism.

## Reaction sequence 11
(1) Chorismate <=> Anthranilate. Chorismate + Ammonia <=> Anthranilate + Pyruvate + H2O (R00985, EC 4.1.3.27). Catalysed by anthranilate synthase component I: trpE (LA56_1362); anthranilate synthase component II: LA56_1361, LA56_382. Alternatively: Chorismate + L-Glutamine <=> Anthranilate + Pyruvate + L-Glutamate (R00986, EC 4.1.3.27). Catalysed by anthranilate synthase component I: trpE; anthranilate synthase component II: LA56_1361, LA56_382.
(2) Anthranilate <=> N-(5-Phospho-D-ribosyl)anthranilate. N-(5-Phospho-D-ribosyl)anthranilate + Diphosphate <=> Anthranilate + 5-Phospho-alpha-D-ribose 1-diphosphate (R01073, EC 2.4.2.18). Catalysed by anthranilate phosphoribosyltransferase: trpD (LA56_1360).
(3) N-(5-Phospho-D-ribosyl)anthranilate <=> 1-(2-Carboxyphenylamino)-1-deoxy-D-ribulose 5-phosphate (R03509, EC 5.3.1.24). Catalysed by indole-3-glycerol phosphate synthase / phosphoribosylanthranilate isomerase: LA56_1357.
(4) 1-(2-Carboxyphenylamino)-1-deoxy-D-ribulose 5-phosphate <=> Indoleglycerol phosphate. 1-(2-Carboxyphenylamino)-1-deoxy-D-ribulose 5-phosphate <=> Indoleglycerol phosphate + CO2 + H2O (R03508, EC 4.1.1.48). Catalysed by indole-3-glycerol phosphate synthase / phosphoribosylanthranilate isomerase: LA56_1357.
(5) Indoleglycerol phosphate <=> L-Tryptophan. L-Serine + Indoleglycerol phosphate <=> L-Tryptophan + D-Glyceraldehyde 3-phosphate + H2O (R02722, EC 4.2.1.20). Catalysed by tryptophan synthase alpha chain: trpA (LA56_1318); tryptophan synthase beta chain: trpB (LA56_1316).

## Reaction sequence 12
(1) L-Aspartate <=> 4-Phospho-L-aspartate. ATP + L-Aspartate <=> ADP + 4-Phospho-L-aspartate (R00480, EC 2.7.2.4). Catalysed by aspartate kinase: LA56_1251, LA56_1307; bifunctional aspartokinase / homoserine dehydrogenase 1: LA56_5.
(2) 4-Phospho-L-aspartate <=> L-Aspartate 4-semialdehyde. L-Aspartate 4-semialdehyde + Orthophosphate + NADP+ <=> 4-Phospho-L-aspartate + NADPH + H+ (R02291, EC 1.2.1.11). Catalysed by aspartate-semialdehyde dehydrogenase: asd (LA56_4).
(3) L-Aspartate 4-semialdehyde <=> L-Homoserine. L-Homoserine + NAD+ <=> L-Aspartate 4-semialdehyde + NADH + H+ (R01773, EC 1.1.1.3). Catalysed by bifunctional aspartokinase / homoserine dehydrogenase 1: LA56_5. Alternatively: L-Homoserine + NADP+ <=> L-Aspartate 4-semialdehyde + NADPH + H+ (R01775, EC 1.1.1.3). Catalysed by bifunctional aspartokinase / homoserine dehydrogenase 1: LA56_5.
(4) L-Homoserine <=> O-Phospho-L-homoserine. ATP + L-Homoserine <=> ADP + O-Phospho-L-homoserine (R01771, EC 2.7.1.39). Catalysed by homoserine kinase: thrB (LA56_6).
(5) O-Phospho-L-homoserine <=> L-Threonine. O-Phospho-L-homoserine + H2O <=> L-Threonine + Orthophosphate (R01466, EC 4.2.3.1). Catalysed by threonine synthase: thrC (LA56_614), thrC (LA56_7).

## Reaction sequence 13
(1) UDP <=> dUDP. Reaction R02018 (LA56_546, LA56_548), as in step 7 of reaction sequence 7.
(2) dUDP <=> dUTP. Reaction R02331 (LA56_1626), as in step 8 of reaction sequence 7.
(3) dUTP <=> dUMP. dUTP + H2O <=> dUMP + Diphosphate (R02100, EC 3.6.1.23). Catalysed by dUTP diphosphatase: dut (LA56_1581).
(4) dUMP <=> dTMP. dUMP + 5,10-Methylenetetrahydrofolate <=> Dihydrofolate + dTMP (R02101, EC 2.1.1.45). Catalysed by thymidylate synthase: thyA (LA56_726).
(5) dTMP <=> dTDP. ATP + dTMP <=> ADP + dTDP (R02094, EC 2.7.4.9). Catalysed by dTMP kinase: tmk (LA56_1166).
(6) dTDP <=> dTTP. ATP + dTDP <=> ADP + dTTP (R02093, EC 2.7.4.6). Catalysed by nucleoside-diphosphate kinase: LA56_1626.

## Reaction sequence 14
(1) IMP <=> Xanthosine 5'-phosphate. IMP + NAD+ + H2O <=> Xanthosine 5'-phosphate + NADH + H+ (R01130, EC 1.1.1.205). Catalysed by IMP dehydrogenase: guaB (LA56_153).
(2) Xanthosine 5'-phosphate <=> GMP. ATP + Xanthosine 5'-phosphate + Ammonia <=> AMP + Diphosphate + GMP (R01230, EC 6.3.5.2). Catalysed by GMP synthase (glutamine-hydrolysing): guaA (LA56_454). Alternatively: ATP + Xanthosine 5'-phosphate + L-Glutamine + H2O <=> AMP + Diphosphate + GMP + L-Glutamate (R01231, EC 6.3.5.2). Catalysed by GMP synthase (glutamine-hydrolysing): guaA.
(3) GMP <=> GDP. ATP + GMP <=> ADP + GDP (R00332, EC 2.7.4.8). Catalysed by guanylate kinase: gmk (LA56_340).
(4) GDP <=> GTP. ATP + GDP <=> ADP + GTP (R00330, EC 2.7.4.6). Catalysed by nucleoside-diphosphate kinase: LA56_1626.

## Reaction sequence 15
(1) UMP <=> UDP. ATP + UMP <=> ADP + UDP (R00158, EC 2.7.4.22). Catalysed by uridylate kinase: pyrH (LA56_1577).
(2) UDP <=> UTP. ATP + UDP <=> ADP + UTP (R00156, EC 2.7.4.6). Catalysed by nucleoside-diphosphate kinase: LA56_1626.
(3) UTP <=> CTP. ATP + UTP + Ammonia <=> ADP + Orthophosphate + CTP (R00571, EC 6.3.4.2). Catalysed by CTP synthase: pyrG (LA56_1625). Alternatively: ATP + UTP + L-Glutamine + H2O <=> ADP + Orthophosphate + CTP + L-Glutamate (R00573, EC 6.3.4.2). Catalysed by CTP synthase: pyrG.
(4) CTP <=> CDP. ATP + CDP <=> ADP + CTP (R00570, EC 2.7.4.6). Catalysed by nucleoside-diphosphate kinase: LA56_1626.

## Reaction sequence 16
(1) D-Fructose 6-phosphate + D-Glyceraldehyde 3-phosphate <=> D-Erythrose 4-phosphate + D-Xylulose 5-phosphate (R01067, EC 2.2.1.1). Catalysed by transketolase: tkt (LA56_813).
(2) D-Erythrose 4-phosphate + D-Fructose 6-phosphate <=> Sedoheptulose 7-phosphate + D-Glyceraldehyde 3-phosphate. Sedoheptulose 7-phosphate + D-Glyceraldehyde 3-phosphate <=> D-Erythrose 4-phosphate + D-Fructose 6-phosphate (R08575, EC 2.2.1.2). Catalysed by transaldolase: tal (LA56_493).
(3) Sedoheptulose 7-phosphate + D-Glyceraldehyde 3-phosphate <=> D-Ribose 5-phosphate + D-Xylulose 5-phosphate (R01641, EC 2.2.1.1). Catalysed by transketolase: tkt.
(4) D-Xylulose 5-phosphate <=> D-Ribulose 5-phosphate. D-Ribulose 5-phosphate <=> D-Xylulose 5-phosphate (R01529, EC 5.1.3.1). Catalysed by ribulose-phosphate 3-epimerase: rpe (LA56_690).
(5) D-Ribulose 5-phosphate <=> D-Ribose 5-phosphate. D-Ribose 5-phosphate <=> D-Ribulose 5-phosphate (R01056, EC 5.3.1.6). Catalysed by ribose 5-phosphate isomerase A: rpiA (LA56_206).

## Reaction sequence 17
(1) Pantothenate <=> D-4'-Phosphopantothenate. ATP + Pantothenate <=> ADP + D-4'-Phosphopantothenate (R03018, EC 2.7.1.33). Catalysed by type III pantothenate kinase: coaX (LA56_1171), coaX (LA56_835).
(2) D-4'-Phosphopantothenate <=> (R)-4'-Phosphopantothenoyl-L-cysteine. CTP + D-4'-Phosphopantothenate + L-Cysteine <=> CMP + Diphosphate + (R)-4'-Phosphopantothenoyl-L-cysteine (R04231, EC 6.3.2.5). Catalysed by phosphopantothenoylcysteine decarboxylase / phosphopantothenate---cysteine ligase: coaBC (LA56_300).
(3) (R)-4'-Phosphopantothenoyl-L-cysteine <=> Pantetheine 4'-phosphate. (R)-4'-Phosphopantothenoyl-L-cysteine <=> Pantetheine 4'-phosphate + CO2 (R03269, EC 4.1.1.36). Catalysed by phosphopantothenoylcysteine decarboxylase / phosphopantothenate---cysteine ligase: coaBC.
(4) Pantetheine 4'-phosphate <=> Dephospho-CoA. ATP + Pantetheine 4'-phosphate <=> Diphosphate + Dephospho-CoA (R03035, EC 2.7.7.3). Catalysed by pantetheine-phosphate adenylyltransferase: coaD (LA56_188).
(5) Dephospho-CoA <=> CoA. ATP + Dephospho-CoA <=> ADP + CoA (R00130, EC 2.7.1.24). Catalysed by dephospho-CoA kinase: coaE (LA56_1037).

## Reaction sequence 18
(1) Pimeloyl-[acyl-carrier protein] <=> 8-Amino-7-oxononanoate. Pimeloyl-[acyl-carrier protein] + L-Alanine <=> 8-Amino-7-oxononanoate + Acyl-carrier protein + CO2 (R10124, EC 2.3.1.47). Catalysed by 8-amino-7-oxononanoate synthase: LA56_1034, LA56_373.
(2) New starting compound: Pimeloyl-CoA <=> 8-Amino-7-oxononanoate. Pimeloyl-CoA + L-Alanine <=> 8-Amino-7-oxononanoate + CoA + CO2 (R03210, EC 2.3.1.47). Catalysed by 8-amino-7-oxononanoate synthase: LA56_1034, LA56_373.
(3) 8-Amino-7-oxononanoate <=> 7,8-Diaminononanoate. S-Adenosyl-L-methionine + 8-Amino-7-oxononanoate <=> S-Adenosyl-4-methylthio-2-oxobutanoate + 7,8-Diaminononanoate (R03231, EC 2.6.1.62). Catalysed by adenosylmethionine---8-amino-7-oxononanoate aminotransferase: bioA (LA56_375).
(4) 7,8-Diaminononanoate <=> Dethiobiotin. ATP + 7,8-Diaminononanoate + CO2 <=> ADP + Orthophosphate + Dethiobiotin (R03182, EC 6.3.3.3). Catalysed by dethiobiotin synthetase: bioD (LA56_370).
(5) Dethiobiotin <=> Biotin. Dethiobiotin + Sulfur donor + 2 S-Adenosyl-L-methionine + 2 e- + 2 H+ <=> Biotin + 2 L-Methionine + 2 5'-Deoxyadenosine (R01078, EC 2.8.1.6). Catalysed by biotin synthase: bioB (LA56_374).

## Reaction sequence 19
(1) IMP <=> N6-(1,2-Dicarboxyethyl)-AMP. GTP + IMP + L-Aspartate <=> GDP + Orthophosphate + N6-(1,2-Dicarboxyethyl)-AMP (R01135, EC 6.3.4.4). Catalysed by adenylosuccinate synthase: purA (LA56_1523).
(2) N6-(1,2-Dicarboxyethyl)-AMP <=> AMP. N6-(1,2-Dicarboxyethyl)-AMP <=> Fumarate + AMP (R01083, EC 4.3.2.2). Catalysed by adenylosuccinate lyase: purB.
(3) AMP <=> ADP. ATP + AMP <=> 2 ADP (R00127, EC 2.7.4.3). Catalysed by adenylate kinase: LA56_286.
(4) ADP <=> ATP. ATP + NDP <=> ADP + Nucleoside triphosphate (R00331, EC 2.7.4.6). Catalysed by nucleoside-diphosphate kinase: LA56_1626.

## Reaction sequence 20
(1) D-Ribulose 5-phosphate <=> D-Arabinose 5-phosphate. D-Arabinose 5-phosphate <=> D-Ribulose 5-phosphate (R01530, EC 5.3.1.13). Catalysed by arabinose-5-phosphate isomerase: LA56_691.
(2) D-Arabinose 5-phosphate <=> 3-Deoxy-D-manno-octulosonate 8-phosphate. 3-Deoxy-D-manno-octulosonate 8-phosphate + Orthophosphate <=> Phosphoenolpyruvate + D-Arabinose 5-phosphate + H2O (R03254, EC 2.5.1.55). Catalysed by 2-dehydro-3-deoxyphosphooctonate aldolase (KDO 8-P synthase): kdsA (LA56_87).
(3) 3-Deoxy-D-manno-octulosonate 8-phosphate <=> 3-Deoxy-D-manno-octulosonate. 3-Deoxy-D-manno-octulosonate 8-phosphate + H2O <=> 3-Deoxy-D-manno-octulosonate + Orthophosphate (R03350, EC 3.1.3.45). Catalysed by 3-deoxy-D-manno-octulosonate 8-phosphate phosphatase (KDO 8-P phosphatase): LA56_461.
(4) 3-Deoxy-D-manno-octulosonate <=> CMP-3-deoxy-D-manno-octulosonate. CTP + 3-Deoxy-D-manno-octulosonate <=> Diphosphate + CMP-3-deoxy-D-manno-octulosonate (R03351, EC 2.7.7.38). Catalysed by 3-deoxy-manno-octulosonate cytidylyltransferase (CMP-KDO synthetase): kdsB (LA56_331).

## Reaction sequence 21
(1) Glycine + Lipoylprotein <=> [Protein]-S8-aminomethyldihydrolipoyllysine + CO2 (R03425, EC 1.4.4.2). Catalysed by glycine cleavage system P protein (glycine dehydrogenase) subunit 1: LA56_1849; glycine cleavage system P protein (glycine dehydrogenase) subunit 2: LA56_1850.
(2) [Protein]-S8-aminomethyldihydrolipoyllysine + Tetrahydrofolate <=> Dihydrolipoylprotein + 5,10-Methylenetetrahydrofolate + Ammonia (R04125, EC 2.1.2.10). Catalysed by glycine cleavage system T protein (aminomethyltransferase): gcvT (LA56_1847).
(3) Dihydrolipoylprotein <=> Lipoylprotein. Dihydrolipoylprotein + NAD+ <=> Lipoylprotein + NADH + H+ (R03815, EC 1.8.1.4). Catalysed by dihydrolipoyl dehydrogenase: lpdA.
(4) From the substrate of step 2: Glycine + Tetrahydrofolate <=> Ammonia + 5,10-Methylenetetrahydrofolate. Glycine + Tetrahydrofolate + NAD+ <=> 5,10-Methylenetetrahydrofolate + Ammonia + CO2 + NADH + H+ (R01221, EC 1.4.1.27). Catalysed by glycine cleavage system P protein (glycine dehydrogenase) subunit 1: LA56_1849; glycine cleavage system P protein (glycine dehydrogenase) subunit 2: LA56_1850; dihydrolipoyl dehydrogenase: lpdA; glycine cleavage system T protein (aminomethyltransferase): gcvT; glycine cleavage system H protein: gcvH (LA56_1848), gcvH (LA56_197).

## Reaction sequence 22
(1) D-Galactose <=> alpha-D-Galactose (R10619, EC 5.1.3.3). Catalysed by aldose 1-epimerase: LA56_301.
(2) alpha-D-Galactose <=> alpha-D-Galactose 1-phosphate. ATP + alpha-D-Galactose <=> ADP + alpha-D-Galactose 1-phosphate (R01092, EC 2.7.1.6). Catalysed by galactokinase: galK (LA56_334).
(3) alpha-D-Galactose 1-phosphate + UDP-glucose <=> UDP-alpha-D-galactose + D-Glucose 1-phosphate. UDP-glucose + alpha-D-Galactose 1-phosphate <=> D-Glucose 1-phosphate + UDP-alpha-D-galactose (R00955, EC 2.7.7.12). Catalysed by UDPglucose--hexose-1-phosphate uridylyltransferase: galT (LA56_335).
(4) UDP-alpha-D-galactose <=> UDP-glucose. UDP-glucose <=> UDP-alpha-D-galactose (R00291, EC 5.1.3.2). Catalysed by UDP-glucose 4-epimerase: galE (LA56_688).

## Reaction sequence 23
(1) 3-Methyl-2-oxobutanoic acid + Acetyl-CoA <=> alpha-Isopropylmalate. alpha-Isopropylmalate + CoA <=> Acetyl-CoA + 3-Methyl-2-oxobutanoic acid + H2O (R01213, EC 2.3.3.13). Catalysed by 2-isopropylmalate synthase: LA56_1404.
(2) alpha-Isopropylmalate => (2R,3S)-3-Isopropylmalate. alpha-Isopropylmalate <=> 2-Isopropylmaleate + H2O (R03968, EC 4.2.1.33). Catalysed by 3-isopropylmalate/(R)-2-methylmalate dehydratase large subunit: leuC (LA56_1403); 3-isopropylmalate/(R)-2-methylmalate dehydratase small subunit: leuD (LA56_1402). Then: (2R,3S)-3-Isopropylmalate <=> 2-Isopropylmaleate + H2O (R04001, EC 4.2.1.33). Catalysed by 3-isopropylmalate/(R)-2-methylmalate dehydratase large subunit: leuC; 3-isopropylmalate/(R)-2-methylmalate dehydratase small subunit: leuD.
(3) (2R,3S)-3-Isopropylmalate <=> 4-Methyl-2-oxopentanoate. (2R,3S)-3-Isopropylmalate + NAD+ <=> (2S)-2-Isopropyl-3-oxosuccinate + NADH + H+ (R04426, EC 1.1.1.85). Catalysed by 3-isopropylmalate dehydrogenase: leuB (LA56_1401). Then: 4-Methyl-2-oxopentanoate + CO2 <=> (2S)-2-Isopropyl-3-oxosuccinate (R01652). Non-enzymatic.

## Reaction sequence 24 (genes listed for only part of it)
(1) Acetyl-CoA <=> Malonyl-CoA. ATP + Acetyl-CoA + HCO3- <=> ADP + Orthophosphate + Malonyl-CoA (R00742, EC 6.4.1.2). Catalysed by acetyl-CoA carboxylase, biotin carboxylase subunit: accC (LA56_41); acetyl-CoA carboxylase carboxyl transferase subunit alpha: accA (LA56_1050); acetyl-CoA carboxylase carboxyl transferase subunit beta: accD (LA56_1627); acetyl-CoA carboxylase biotin carboxyl carrier protein: accB (LA56_40).
(2) Malonyl-CoA <=> Malonyl-[acyl-carrier protein]. Malonyl-CoA + Acyl-carrier protein <=> CoA + Malonyl-[acyl-carrier protein] (R01626, EC 2.3.1.39). Catalysed by [acyl-carrier-protein] S-malonyltransferase: fabD (LA56_818).
(3) From the substrate of step 1: Acetyl-CoA <=> Acetyl-[acyl-carrier protein]. Reaction R01624. No gene is listed for this step.
(4) Acetyl-[acyl-carrier protein] + Malonyl-[acyl-carrier protein] <=> Acetoacetyl-[acp]. Reaction R04355 (LA56_1092, LA56_1089, fabF), as in step 1 of reaction sequence 1.
- Alternative to steps 3-4: Acetyl-CoA + Malonyl-[acyl-carrier protein] <=> Acetoacetyl-[acp]. Acetyl-CoA + Malonyl-[acyl-carrier protein] <=> Acetoacetyl-[acp] + CoA + CO2 (R10707, EC 2.3.1.180). Catalysed by 3-oxoacyl-[acyl-carrier-protein] synthase III: fabH (LA56_817).

## Reaction sequence 25
(1) D-Glucose 1-phosphate <=> dTDP-glucose. dTTP + D-Glucose 1-phosphate <=> Diphosphate + dTDP-glucose (R02328, EC 2.7.7.24). Catalysed by glucose-1-phosphate thymidylyltransferase: rfbA (LA56_939).
(2) dTDP-glucose <=> dTDP-4-oxo-6-deoxy-D-glucose. dTDP-glucose <=> dTDP-4-oxo-6-deoxy-D-glucose + H2O (R06513, EC 4.2.1.46). Catalysed by dTDP-glucose 4,6-dehydratase: rfbB (LA56_936).
(3) dTDP-4-oxo-6-deoxy-D-glucose <=> dTDP-4-dehydro-beta-L-rhamnose (R06514, EC 5.1.3.13). Catalysed by dTDP-4-dehydrorhamnose 3,5-epimerase: rfbC (LA56_938).
(4) dTDP-4-dehydro-beta-L-rhamnose <=> dTDP-L-rhamnose. dTDP-L-rhamnose + NADP+ <=> dTDP-4-dehydro-beta-L-rhamnose + NADPH + H+ (R02777, EC 1.1.1.133). Catalysed by dTDP-4-dehydrorhamnose reductase: rfbD (LA56_937).

## Reaction sequence 26 (genes listed for only part of it)
(1) D-Glucose 1-phosphate <=> UDP-glucose. UTP + D-Glucose 1-phosphate <=> Diphosphate + UDP-glucose (R00289, EC 2.7.7.9). Catalysed by UTP--glucose-1-phosphate uridylyltransferase: galU (LA56_313).
(2) UDP-glucose <=> Amylose. Reaction R00292. No gene is listed for this step.
(3) From the substrate of step 1: D-Glucose 1-phosphate <=> ADP-glucose. ATP + D-Glucose 1-phosphate <=> Diphosphate + ADP-glucose (R00948, EC 2.7.7.27). Catalysed by glucose-1-phosphate adenylyltransferase: glgC (LA56_1861).
(4) ADP-glucose <=> Amylose. ADP-glucose + Amylose <=> ADP + Amylose (R02421, EC 2.4.1.21). Catalysed by starch synthase: glgA (LA56_1862).
(5) Amylose <=> Starch (R02110, EC 2.4.1.18). Catalysed by 1,4-alpha-glucan branching enzyme: glgB (LA56_1859).

## Reaction sequence 27
(1) Octanoyl-[acp] <=> [Lipoyl-carrier protein E2]-N6-octanoyl-L-lysine. Octanoyl-[acp] + Lipoyl-carrier protein E2 <=> [Lipoyl-carrier protein E2]-N6-octanoyl-L-lysine + Acyl-carrier protein (R12427, EC 2.3.1.181). Catalysed by lipoyl(octanoyl) transferase: lipB (LA56_465).
(2) [Lipoyl-carrier protein E2]-N6-octanoyl-L-lysine <=> Enzyme N6-(dihydrolipoyl)lysine. [Lipoyl-carrier protein E2]-N6-octanoyl-L-lysine + [Fe-S] cluster scaffold protein carrying a [4Fe-4S]2+ cluster + 2 S-Adenosyl-L-methionine + 2 Reduced [2Fe-2S] ferredoxin + 8 H+ <=> Enzyme N6-(dihydrolipoyl)lysine + [Fe-S] cluster scaffold protein + 2 Hydrogen sulfide + 4 Fe2+ + 2 L-Methionine + 2 5'-Deoxyadenosine + 2 Oxidized [2Fe-2S] ferredoxin (R12423, EC 2.8.1.8). Catalysed by lipoyl synthase: lipA (LA56_599).
(3) From the substrate of step 1: Octanoyl-[acp] <=> [Glycine cleavage system H]-N6-octanoyl-L-lysine. Octanoyl-[acp] + Glycine cleavage system H <=> [Glycine cleavage system H]-N6-octanoyl-L-lysine + Acyl-carrier protein (R12428, EC 2.3.1.181). Catalysed by lipoyl(octanoyl) transferase: lipB.
(4) [Glycine cleavage system H]-N6-octanoyl-L-lysine <=> Dihydrolipoylprotein. [Glycine cleavage system H]-N6-octanoyl-L-lysine + [Fe-S] cluster scaffold protein carrying a [4Fe-4S]2+ cluster + 2 S-Adenosyl-L-methionine + 2 Reduced [2Fe-2S] ferredoxin + 8 H+ <=> Dihydrolipoylprotein + [Fe-S] cluster scaffold protein + 2 Hydrogen sulfide + 4 Fe2+ + 2 L-Methionine + 2 5'-Deoxyadenosine + 2 Oxidized [2Fe-2S] ferredoxin (R12424, EC 2.8.1.8). Catalysed by lipoyl synthase: lipA.

## Reaction sequence 28
(1) D-Glucose 1-phosphate <=> dTDP-glucose. Reaction R02328 (rfbA), as in step 1 of reaction sequence 25.
(2) dTDP-glucose <=> dTDP-4-oxo-6-deoxy-D-glucose. Reaction R06513 (rfbB), as in step 2 of reaction sequence 25.
(3) dTDP-4-oxo-6-deoxy-D-glucose <=> dTDP-4-amino-4,6-dideoxy-D-galactose. dTDP-4-amino-4,6-dideoxy-D-galactose + 2-Oxoglutarate <=> dTDP-4-oxo-6-deoxy-D-glucose + L-Glutamate (R04438, EC 2.6.1.59). Catalysed by dTDP-4-amino-4,6-dideoxygalactose transaminase: wecE (LA56_932).
(4) dTDP-4-amino-4,6-dideoxy-D-galactose <=> dTDP-4-acetamido-4,6-dideoxy-alpha-D-galactose. Acetyl-CoA + dTDP-4-amino-4,6-dideoxy-D-galactose <=> CoA + dTDP-4-acetamido-4,6-dideoxy-alpha-D-galactose (R10142, EC 2.3.1.210). Catalysed by dTDP-4-amino-4,6-dideoxy-D-galactose acyltransferase: LA56_224.

## Reaction sequence 29
(1) 3-Phospho-D-glycerate <=> 3-Phosphonooxypyruvate. 3-Phospho-D-glycerate + NAD+ <=> 3-Phosphonooxypyruvate + NADH + H+ (R01513, EC 1.1.1.95). Catalysed by D-3-phosphoglycerate dehydrogenase / 2-oxoglutarate reductase: LA56_727.
(2) 3-Phosphonooxypyruvate <=> O-Phospho-L-serine. O-Phospho-L-serine + 2-Oxoglutarate <=> 3-Phosphonooxypyruvate + L-Glutamate (R04173, EC 2.6.1.52). Catalysed by phosphoserine aminotransferase: LA56_347.
(3) O-Phospho-L-serine <=> L-Serine. O-Phospho-L-serine + H2O <=> L-Serine + Orthophosphate (R00582, EC 3.1.3.3). Catalysed by phosphoserine phosphatase: LA56_175.

## Reaction sequence 30
(1) L-Glutamate <=> L-Glutamyl 5-phosphate. ATP + L-Glutamate <=> ADP + L-Glutamyl 5-phosphate (R00239, EC 2.7.2.11). Catalysed by glutamate 5-kinase: proB (LA56_1563).
(2) L-Glutamyl 5-phosphate <=> L-Glutamate 5-semialdehyde. L-Glutamate 5-semialdehyde + Orthophosphate + NADP+ <=> L-Glutamyl 5-phosphate + NADPH + H+ (R03313, EC 1.2.1.41). Catalysed by glutamate-5-semialdehyde dehydrogenase: proA (LA56_1564).
(3) L-Glutamate 5-semialdehyde <=> (S)-1-Pyrroline-5-carboxylate. L-Glutamate 5-semialdehyde <=> (S)-1-Pyrroline-5-carboxylate + H2O (R03314). Non-enzymatic.
(4) (S)-1-Pyrroline-5-carboxylate <=> L-Proline. L-Proline + NADP+ <=> (S)-1-Pyrroline-5-carboxylate + NADPH + H+ (R01251, EC 1.5.1.2). Catalysed by pyrroline-5-carboxylate reductase: proC (LA56_983).

## Reaction sequence 31
(1) alpha-D-Glucose <=> alpha-D-Glucose 6-phosphate. ATP + alpha-D-Glucose <=> ADP + alpha-D-Glucose 6-phosphate (R01786, EC 2.7.1.2). Catalysed by glucokinase: glk (LA56_1796); glucokinase: LA56_369, LA56_93, LA56_94.
(2) alpha-D-Glucose 6-phosphate <=> D-Glucose 1-phosphate. D-Glucose 1-phosphate <=> alpha-D-Glucose 6-phosphate (R00959, EC 5.4.2.2). Catalysed by phosphoglucomutase: pgm (LA56_1860).
(3) D-Glucose 1-phosphate <=> UDP-glucose. Reaction R00289 (galU), as in step 1 of reaction sequence 26.

## Reaction sequence 32
(1) Phosphatidate <=> CDP-diacylglycerol. CTP + Phosphatidate <=> Diphosphate + CDP-diacylglycerol (R01799, EC 2.7.7.41). Catalysed by phosphatidate cytidylyltransferase: LA56_1580.
(2) CDP-diacylglycerol <=> Phosphatidylserine. CDP-diacylglycerol + L-Serine <=> CMP + Phosphatidylserine (R01800, EC 2.7.8.8). Catalysed by CDP-diacylglycerol---serine O-phosphatidyltransferase: LA56_1703.
(3) Phosphatidylserine <=> Phosphatidylethanolamine. Phosphatidylserine <=> Phosphatidylethanolamine + CO2 (R02055, EC 4.1.1.65). Catalysed by phosphatidylserine decarboxylase: psd (LA56_1815).

## Reaction sequence 33
(1) Carbamoyl phosphate + L-Ornithine <=> L-Citrulline. Carbamoyl phosphate + L-Ornithine <=> Orthophosphate + L-Citrulline (R01398, EC 2.1.3.3). Catalysed by ornithine carbamoyltransferase: argF (LA56_1616).
(2) L-Citrulline + L-Aspartate <=> N-(L-Arginino)succinate. ATP + L-Citrulline + L-Aspartate <=> AMP + Diphosphate + N-(L-Arginino)succinate (R01954, EC 6.3.4.5). Catalysed by argininosuccinate synthase: argG (LA56_1623).
(3) N-(L-Arginino)succinate <=> L-Arginine + Fumarate. N-(L-Arginino)succinate <=> Fumarate + L-Arginine (R01086, EC 4.3.2.1). Catalysed by argininosuccinate lyase: argH (LA56_1622).

## Reaction sequence 34
(1) D-Fructose 6-phosphate <=> D-Mannose 6-phosphate. D-Mannose 6-phosphate <=> D-Fructose 6-phosphate (R00772, EC 5.3.1.8). Catalysed by mannose-6-phosphate isomerase: LA56_1749.
(2) D-Mannose 6-phosphate <=> D-Mannose 1-phosphate (R01818, EC 5.4.2.8). Catalysed by phosphomannomutase: LA56_908.
(3) D-Mannose 1-phosphate <=> GDP-mannose. GTP + D-Mannose 1-phosphate <=> Diphosphate + GDP-mannose (R00885, EC 2.7.7.13). Catalysed by mannose-1-phosphate guanylyltransferase: LA56_943.

## Reaction sequence 35
(1) L-Serine <=> O-Acetyl-L-serine. L-Serine + Acetyl-CoA <=> O-Acetyl-L-serine + CoA (R00586, EC 2.3.1.30). Catalysed by serine O-acetyltransferase: LA56_1572.
(2) O-Acetyl-L-serine + Hydrogen sulfide <=> L-Cysteine. O-Acetyl-L-serine + Hydrogen sulfide <=> L-Cysteine + Acetate (R00897, EC 2.5.1.47). Catalysed by cysteine synthase: cysK (LA56_1574).

## Reaction sequence 36
(1) L-Glutamate <=> gamma-L-Glutamyl-L-cysteine. ATP + L-Glutamate + L-Cysteine <=> ADP + Orthophosphate + gamma-L-Glutamyl-L-cysteine (R00894, EC 6.3.2.2). Catalysed by glutamate---cysteine ligase: gshA (LA56_1632).
(2) gamma-L-Glutamyl-L-cysteine <=> Glutathione. ATP + gamma-L-Glutamyl-L-cysteine + Glycine <=> ADP + Orthophosphate + Glutathione (R00497, EC 6.3.2.3). Catalysed by glutathione synthase: gshB (LA56_360).

## Reaction sequence 37
(1) Acetyl-CoA <=> Acetyl phosphate. Acetyl-CoA + Orthophosphate <=> CoA + Acetyl phosphate (R00230, EC 2.3.1.8). Catalysed by phosphate acetyltransferase: pta (LA56_1469).
(2) Acetyl phosphate <=> Acetate. ATP + Acetate <=> ADP + Acetyl phosphate (R00315, EC 2.7.2.1). Catalysed by acetate kinase: ackA (LA56_1468).

## Reaction sequence 38
(1) Starch <=> D-Glucose 1-phosphate. Starch + Orthophosphate <=> Amylose + D-Glucose 1-phosphate (R02111, EC 2.4.1.1). Catalysed by glycogen phosphorylase: glgP (LA56_1863); 4-alpha-glucanotransferase: malQ (LA56_1864); pullulanase: pulA (LA56_1858).
(2) D-Glucose 1-phosphate <=> D-Glucose 6-phosphate (R08639, EC 5.4.2.2). Catalysed by phosphoglucomutase: pgm.

## Reaction sequence 39
(1) L-Proline <=> (S)-1-Pyrroline-5-carboxylate. L-Proline + Quinone <=> (S)-1-Pyrroline-5-carboxylate + Hydroquinone (R01253, EC 1.5.5.2). Catalysed by RHH-type transcriptional regulator, proline utilization regulon repressor / proline dehydrogenase / delta 1-pyrroline-5-carboxylate dehydrogenase: LA56_297.
(2) (S)-1-Pyrroline-5-carboxylate <=> L-Glutamate 5-semialdehyde. L-Glutamate 5-semialdehyde <=> (S)-1-Pyrroline-5-carboxylate + H2O (R03314). Non-enzymatic.
(3) L-Glutamate 5-semialdehyde <=> L-Glutamate. L-Glutamate 5-semialdehyde + NADP+ + H2O <=> L-Glutamate + NADPH + H+ (R13148, EC 1.2.1.88). Catalysed by RHH-type transcriptional regulator, proline utilization regulon repressor / proline dehydrogenase / delta 1-pyrroline-5-carboxylate dehydrogenase: LA56_297.

## Reaction sequence 40
(1) GDP-mannose <=> GDP-4-dehydro-6-deoxy-D-mannose. GDP-mannose <=> GDP-4-dehydro-6-deoxy-D-mannose + H2O (R00888, EC 4.2.1.47). Catalysed by GDPmannose 4,6-dehydratase: gmd (LA56_942).
(2) GDP-4-dehydro-6-deoxy-D-mannose <=> GDP-L-fucose. GDP-L-fucose + NADP+ <=> GDP-4-dehydro-6-deoxy-D-mannose + NADPH + H+ (R05692, EC 1.1.1.271). Catalysed by GDP-L-fucose synthase: LA56_940.

## Reaction sequence 41
(1) UDP-N-acetyl-alpha-D-glucosamine <=> UDP-N-acetyl-D-mannosamine (R00420, EC 5.1.3.14). Catalysed by UDP-N-acetylglucosamine 2-epimerase (non-hydrolysing): LA56_1021.
(2) UDP-N-acetyl-D-mannosamine <=> UDP-N-acetyl-D-mannosaminouronate. UDP-N-acetyl-D-mannosamine + 2 NAD+ + H2O <=> UDP-N-acetyl-D-mannosaminouronate + 2 NADH + 2 H+ (R03317, EC 1.1.1.336). Catalysed by UDP-N-acetyl-D-mannosaminuronic acid dehydrogenase: LA56_1020.

## Reaction sequence 42 (genes listed for only part of it)
(1) Palmitoyl-CoA <=> trans-Hexadec-2-enoyl-CoA. Palmitoyl-CoA + FAD <=> trans-Hexadec-2-enoyl-CoA + FADH2 (R01279, EC 1.3.99.-). Catalysed by acyl-CoA dehydrogenase: LA56_952.
(2) trans-Hexadec-2-enoyl-CoA <=> (S)-3-Hydroxyhexadecanoyl-CoA. Reaction R04738. No gene is listed for this step.
(3) (S)-3-Hydroxyhexadecanoyl-CoA <=> 3-Oxopalmitoyl-CoA. (S)-3-Hydroxyhexadecanoyl-CoA + NAD+ <=> 3-Oxopalmitoyl-CoA + NADH + H+ (R04737, EC 1.1.1.35). Catalysed by 3-hydroxyacyl-CoA dehydrogenase: LA56_953.
(4) 3-Oxopalmitoyl-CoA <=> Tetradecanoyl-CoA + Acetyl-CoA. Tetradecanoyl-CoA + Acetyl-CoA <=> CoA + 3-Oxopalmitoyl-CoA (R03991, EC 2.3.1.16). Catalysed by acetyl-CoA acyltransferase: LA56_954.
(5) Tetradecanoyl-CoA <=> trans-Tetradec-2-enoyl-CoA. Tetradecanoyl-CoA + FAD <=> trans-Tetradec-2-enoyl-CoA + FADH2 (R03990, EC 1.3.99.-). Catalysed by acyl-CoA dehydrogenase: LA56_952.
(6) trans-Tetradec-2-enoyl-CoA <=> (S)-3-Hydroxytetradecanoyl-CoA. Reaction R04740. No gene is listed for this step.
(7) (S)-3-Hydroxytetradecanoyl-CoA <=> 3-Oxotetradecanoyl-CoA. (S)-3-Hydroxytetradecanoyl-CoA + NAD+ <=> 3-Oxotetradecanoyl-CoA + NADH (R04739, EC 1.1.1.35). Catalysed by 3-hydroxyacyl-CoA dehydrogenase: LA56_953.
(8) 3-Oxotetradecanoyl-CoA <=> Lauroyl-CoA + Acetyl-CoA. Lauroyl-CoA + Acetyl-CoA <=> CoA + 3-Oxotetradecanoyl-CoA (R03858, EC 2.3.1.16). Catalysed by acetyl-CoA acyltransferase: LA56_954.
(9) Lauroyl-CoA <=> 2-trans-Dodecenoyl-CoA. Lauroyl-CoA + FAD <=> 2-trans-Dodecenoyl-CoA + FADH2 (R03857, EC 1.3.99.-). Catalysed by acyl-CoA dehydrogenase: LA56_952.
(10) 2-trans-Dodecenoyl-CoA <=> (S)-3-Hydroxydodecanoyl-CoA. Reaction R04170. No gene is listed for this step.
(11) (S)-3-Hydroxydodecanoyl-CoA <=> 3-Oxododecanoyl-CoA. (S)-3-Hydroxydodecanoyl-CoA + NAD+ <=> 3-Oxododecanoyl-CoA + NADH + H+ (R04741, EC 1.1.1.35). Catalysed by 3-hydroxyacyl-CoA dehydrogenase: LA56_953.
(12) 3-Oxododecanoyl-CoA <=> Decanoyl-CoA + Acetyl-CoA. Decanoyl-CoA + Acetyl-CoA <=> CoA + 3-Oxododecanoyl-CoA (R04742, EC 2.3.1.16). Catalysed by acetyl-CoA acyltransferase: LA56_954.
(13) Decanoyl-CoA <=> trans-Dec-2-enoyl-CoA. Decanoyl-CoA + FAD <=> trans-Dec-2-enoyl-CoA + FADH2 (R04754, EC 1.3.99.-). Catalysed by acyl-CoA dehydrogenase: LA56_952.
(14) trans-Dec-2-enoyl-CoA <=> (S)-Hydroxydecanoyl-CoA. Reaction R04744. No gene is listed for this step.
(15) (S)-Hydroxydecanoyl-CoA <=> 3-Oxodecanoyl-CoA. (S)-Hydroxydecanoyl-CoA + NAD+ <=> 3-Oxodecanoyl-CoA + NADH + H+ (R04743, EC 1.1.1.35). Catalysed by 3-hydroxyacyl-CoA dehydrogenase: LA56_953.
(16) 3-Oxodecanoyl-CoA <=> Octanoyl-CoA + Acetyl-CoA. Octanoyl-CoA + Acetyl-CoA <=> CoA + 3-Oxodecanoyl-CoA (R03778, EC 2.3.1.16). Catalysed by acetyl-CoA acyltransferase: LA56_954.
(17) Octanoyl-CoA <=> trans-Oct-2-enoyl-CoA. Octanoyl-CoA + FAD <=> trans-Oct-2-enoyl-CoA + FADH2 (R03777, EC 1.3.99.-). Catalysed by acyl-CoA dehydrogenase: LA56_952.
(18) trans-Oct-2-enoyl-CoA <=> (S)-3-Hydroxyoctanoyl-CoA. Reaction R04746. No gene is listed for this step.
(19) (S)-3-Hydroxyoctanoyl-CoA <=> 3-Oxooctanoyl-CoA. (S)-3-Hydroxyoctanoyl-CoA + NAD+ <=> 3-Oxooctanoyl-CoA + NADH + H+ (R04745, EC 1.1.1.35). Catalysed by 3-hydroxyacyl-CoA dehydrogenase: LA56_953.
(20) 3-Oxooctanoyl-CoA <=> Hexanoyl-CoA + Acetyl-CoA. Hexanoyl-CoA + Acetyl-CoA <=> CoA + 3-Oxooctanoyl-CoA (R04747, EC 2.3.1.16). Catalysed by acetyl-CoA acyltransferase: LA56_954.
(21) Hexanoyl-CoA <=> trans-Hex-2-enoyl-CoA. Hexanoyl-CoA + FAD <=> trans-Hex-2-enoyl-CoA + FADH2 (R04751, EC 1.3.99.-). Catalysed by acyl-CoA dehydrogenase: LA56_952.
(22) trans-Hex-2-enoyl-CoA <=> (S)-Hydroxyhexanoyl-CoA. Reaction R04749. No gene is listed for this step.
(23) (S)-Hydroxyhexanoyl-CoA <=> 3-Oxohexanoyl-CoA. (S)-Hydroxyhexanoyl-CoA + NAD+ <=> 3-Oxohexanoyl-CoA + NADH + H+ (R04748, EC 1.1.1.35). Catalysed by 3-hydroxyacyl-CoA dehydrogenase: LA56_953.
(24) 3-Oxohexanoyl-CoA <=> Butanoyl-CoA + Acetyl-CoA. Acetyl-CoA + Butanoyl-CoA <=> CoA + 3-Oxohexanoyl-CoA (R01177, EC 2.3.1.16). Catalysed by acetyl-CoA acyltransferase: LA56_954.
(25) Butanoyl-CoA <=> Crotonoyl-CoA. Butanoyl-CoA + FAD <=> FADH2 + Crotonoyl-CoA (R01175, EC 1.3.99.-). Catalysed by acyl-CoA dehydrogenase: LA56_952.
(26) Crotonoyl-CoA <=> (S)-3-Hydroxybutanoyl-CoA. Reaction R03026. No gene is listed for this step.
(27) (S)-3-Hydroxybutanoyl-CoA <=> Acetoacetyl-CoA. (S)-3-Hydroxybutanoyl-CoA + NAD+ <=> Acetoacetyl-CoA + NADH + H+ (R01975, EC 1.1.1.35). Catalysed by 3-hydroxyacyl-CoA dehydrogenase: LA56_953.
(28) Acetoacetyl-CoA <=> Acetyl-CoA. 2 Acetyl-CoA <=> CoA + Acetoacetyl-CoA (R00238, EC 2.3.1.16). Catalysed by acetyl-CoA acyltransferase: LA56_954.

## Reaction sequence 43 (genes listed for only part of it)
(1) GTP <=> Formamidopyrimidine nucleoside triphosphate. GTP + H2O <=> Formamidopyrimidine nucleoside triphosphate (R00428, EC 3.5.4.16). Catalysed by GTP cyclohydrolase IA: LA56_389.
(2) Formamidopyrimidine nucleoside triphosphate <=> 2,5-Diaminopyrimidine nucleoside triphosphate. Formamidopyrimidine nucleoside triphosphate + H2O <=> 2,5-Diaminopyrimidine nucleoside triphosphate + Formate (R05046, EC 3.5.4.16). Catalysed by GTP cyclohydrolase IA: LA56_389.
(3) 2,5-Diaminopyrimidine nucleoside triphosphate <=> 2,5-Diamino-6-(5'-triphosphoryl-3',4'-trihydroxy-2'-oxopentyl)-amino-4-oxopyrimidine (R05048, EC 3.5.4.16). Catalysed by GTP cyclohydrolase IA: LA56_389.
(4) 2,5-Diamino-6-(5'-triphosphoryl-3',4'-trihydroxy-2'-oxopentyl)-amino-4-oxopyrimidine <=> 7,8-Dihydroneopterin 3'-triphosphate. 7,8-Dihydroneopterin 3'-triphosphate + H2O <=> 2,5-Diamino-6-(5'-triphosphoryl-3',4'-trihydroxy-2'-oxopentyl)-amino-4-oxopyrimidine (R04639, EC 3.5.4.16). Catalysed by GTP cyclohydrolase IA: LA56_389.
(5) 7,8-Dihydroneopterin 3'-triphosphate <=> Dihydroneopterin phosphate. Reaction R04638. No gene is listed for this step.
(6) Dihydroneopterin phosphate <=> 7,8-Dihydroneopterin. Reaction R04621. No gene is listed for this step.

The pathway described above: Metabolic pathways - Francisella philomiragia O#319-036
KEGG pathway fpm01100
